D-Amino acid metabolism - Bacillus thuringiensis serovar kurstaki HD-1
KEGG pathway bthi00470
Organism: Bacillus thuringiensis serovar kurstaki HD-1 (Prokaryotes > Bacteria > Bacilli > Bacillus)
Genes are placed on KEGG's reference pathway by orthology. The organism may not use every step.
Class: Metabolism > Metabolism of other amino acids

[Reactions]
D-Ornithine <=> 5-Amino-2-oxopentanoic acid. D-Ornithine + 2-Oxo acid <=> 5-Amino-2-oxopentanoic acid + D-Amino acid (R02459, EC 2.6.1.21). Catalysed by D-alanine transaminase: BTK_12380, BTK_27700.
D-Arginine <=> 5-Guanidino-2-oxopentanoate. D-Arginine + 2-Oxo acid <=> 5-Guanidino-2-oxopentanoate + D-Amino acid (R02924, EC 2.6.1.21). Catalysed by D-alanine transaminase: BTK_12380, BTK_27700.
L-Arginine <=> D-Arginine (R00567, EC 5.1.1.10). Catalysed by amino-acid racemase: BTK_24965, BTK_12215.
L-Alanine <=> D-Alanine (R00401, EC 5.1.1.1). Catalysed by alanine racemase: alr (BTK_01255), BTK_11430.
D-Alanine <=> Pyruvate. D-Alanine + 2-Oxoglutarate <=> Pyruvate + D-Glutamate (R01148, EC 2.6.1.21). Catalysed by D-alanine transaminase: BTK_12380, BTK_27700.
D-Alanine => D-Alanyl-D-alanine. ATP + 2 D-Alanine <=> ADP + Orthophosphate + D-Alanyl-D-alanine (R01150, EC 6.3.2.4). Catalysed by D-alanine-D-alanine ligase: ddl (BTK_01215), ddl (BTK_16750).
D-Alanine <=> Pyruvate. D-Amino acid + Pyruvate <=> 2-Oxo acid + D-Alanine (R01344, EC 2.6.1.21). Catalysed by D-alanine transaminase: BTK_12380, BTK_27700.
D-Alanine => O-D-Alanyl-poly(ribitol phosphate). ATP + D-Alanine + Poly(ribitol phosphate) <=> AMP + Diphosphate + O-D-Alanyl-poly(ribitol phosphate) (R02718, EC 6.1.1.13). Catalysed by D-alanine--poly(phosphoribitol) ligase subunit 1: BTK_08155, BTK_29514; D-alanine--poly(phosphoribitol) ligase subunit 2: BTK_08145, BTK_29934.
L-Aspartate <=> D-Aspartate (R00491, EC 5.1.1.13). Catalysed by aspartate racemase: BTK_16625.
L-Glutamine <=> D-Glutamine (R00579, EC 5.1.1.10). Catalysed by amino-acid racemase: BTK_24965, BTK_12215.
D-Glutamine => D-Glutamate. D-Glutamine + H2O <=> D-Glutamate + Ammonia (R01579, EC 3.5.1.2). Catalysed by glutaminase: BTK_02895; phosphoribosylformylglycinamidine synthase subunit PurQ / glutaminase: BTK_01825.
D-Glutamate => UDP-N-acetylmuramoyl-L-alanyl-D-glutamate. ATP + UDP-N-acetylmuramoyl-L-alanine + D-Glutamate <=> ADP + Orthophosphate + UDP-N-acetylmuramoyl-L-alanyl-D-glutamate (R02783, EC 6.3.2.9). Catalysed by UDP-N-acetylmuramoylalanine--D-glutamate ligase: murD (BTK_20660).
N-Acetyl-D-glutamate <=> N-Acetyl-L-glutamate (R13097, EC 5.1.1.25). Catalysed by L-Ala-D/L-Glu epimerase / N-acetyl-D-glutamate racemase: BTK_15520.
L-Glutamate <=> D-Glutamate (R00260, EC 5.1.1.3). Catalysed by glutamate racemase: BTK_23605.
L-Serine <=> D-Serine (R00589, EC 5.1.1.10). Catalysed by amino-acid racemase: BTK_24965, BTK_12215.
D-Serine <=> Pyruvate. D-Serine <=> Pyruvate + Ammonia (R00221, EC 4.3.1.18). Catalysed by D-serine dehydratase: BTK_09965.
L-Ornithine <=> D-Ornithine (R00672, EC 5.1.1.10). Catalysed by amino-acid racemase: BTK_24965, BTK_12215.
D-Phenylalanine <=> Phenylpyruvate. D-Phenylalanine + 2-Oxoglutarate <=> Phenylpyruvate + D-Glutamate (R01582, EC 2.6.1.21). Catalysed by D-alanine transaminase: BTK_12380, BTK_27700.
L-Cysteine <=> D-Cysteine (R00903, EC 5.1.1.10). Catalysed by amino-acid racemase: BTK_24965, BTK_12215.
D-Cysteine => Pyruvate. D-Cysteine + H2O <=> Hydrogen sulfide + Ammonia + Pyruvate (R01874, EC 4.4.1.15). Catalysed by D-cysteine desulfhydrase: BTK_13775.
L-Proline <=> D-Proline (R01255, EC 5.1.1.4). Catalysed by proline racemase: BTK_05080, BTK_15595.
LL-2,6-Diaminoheptanedioate <=> meso-2,6-Diaminoheptanedioate (R02735, EC 5.1.1.7). Catalysed by diaminopimelate epimerase: dapF (BTK_26195).
meso-2,6-Diaminoheptanedioate => L-Lysine. meso-2,6-Diaminoheptanedioate <=> L-Lysine + CO2 (R00451, EC 4.1.1.20). Catalysed by diaminopimelate decarboxylase: BTK_08390.
L-Lysine <=> D-Lysine (R00460, EC 5.1.1.10). Catalysed by amino-acid racemase: BTK_24965, BTK_12215.
D-Lysine => 6-Amino-2-oxohexanoate. D-Lysine + 2-Oxo acid <=> 6-Amino-2-oxohexanoate + D-Amino acid (R02851, EC 2.6.1.21). Catalysed by D-alanine transaminase: BTK_12380, BTK_27700.
